One subsystem of AAA028N15_SEED_model (celawson87/reverseEcology), a genome-scale metabolic model of an organism or community that the file does not name: 5 reactions and 3 genes.
The model file names no subsystems; reactions are grouped by the subsystem or pathway that their identifiers have in BiGG, VMH, KEGG or MetaCyc, so a group may be only a fragment of its pathway.

1. 5-methyltetrahydrofolate:NADP+ oxidoreductase, EC 1.7.99.5
   NADP + 5-Methyltetrahydrofolate <-> H+ + 5-10-Methylenetetrahydrofolate + NADPH  (cytosol_0)
   Genes: AAA028N15_CDS_1142

2. 5-methyltetrahydrofolate:NAD+ oxidoreductase, EC 1.5.1.20
   5-Methyltetrahydrofolate + NAD <-> H+ + NADH + 5-10-Methylenetetrahydrofolate  (cytosol_0)
   Genes: AAA028N15_CDS_1142

3. 5,10-methylenetetrahydrofolate:NADP+ oxidoreductase, EC 1.5.1.5
   NADP + 5-10-Methylenetetrahydrofolate <-> 5-10-Methenyltetrahydrofolate + NADPH  (cytosol_0)
   Genes: AAA028N15_CDS_1158 and AAA028N15_CDS_1158

4. 5,10-Methenyltetrahydrofolate 5-hydrolase(decyclizing), EC 3.5.4.9
   H2O + 5-10-Methenyltetrahydrofolate <-> 10-Formyltetrahydrofolate + H+  (cytosol_0)
   Genes: (AAA028N15_CDS_1158 and AAA028N15_CDS_1158) or AAA028N15_CDS_1147

5. Formate:tetrahydrofolate ligase (ADP-forming), EC 3.5.4.9
   ATP + Tetrahydrofolate + Formate <-> 10-Formyltetrahydrofolate + Phosphate + ADP  (cytosol_0)
   Genes: AAA028N15_CDS_1147

Genes: AAA028N15_CDS_1142, AAA028N15_CDS_1147, AAA028N15_CDS_1158

Subsystem: One carbon pool by folate